Propanoate metabolism - Vibrio cholerae O1 MJ-1236
KEGG pathway vcj00640
Organism: Vibrio cholerae O1 MJ-1236 (Prokaryotes > Bacteria > other Gammaproteobacteria > Vibrio)
The steps and any description are KEGG's general ones. This genome's genes are matched to them by orthology.
Class: Metabolism > Carbohydrate metabolism

## Methylcitrate cycle (module M00982, complete in this genome)
Step 1: Oxaloacetate + Propanoyl-CoA <=> 2-Methylcitrate. 2-Methylcitrate + CoA <=> Propanoyl-CoA + Oxaloacetate + H2O (R00931, EC 2.3.3.5). Catalysed by 2-methylcitrate synthase: VCD_003002.
Step 2: 2-Methylcitrate => 2-Methyl-trans-aconitate. 2-Methylcitrate <=> 2-Methyl-trans-aconitate + H2O (R11263, EC 4.2.1.117). Catalysed by 2-methylcitrate dehydratase (2-methyl-trans-aconitate forming): VCD_003001.
Step 3: 2-Methyl-trans-aconitate <=> (Z)-But-2-ene-1,2,3-tricarboxylate (R11264, EC 5.3.3.-). Catalysed by 2-methylaconitate isomerase: VCD_003000.
Step 4: (Z)-But-2-ene-1,2,3-tricarboxylate <=> (2S,3R)-3-Hydroxybutane-1,2,3-tricarboxylate. (2S,3R)-3-Hydroxybutane-1,2,3-tricarboxylate <=> (Z)-But-2-ene-1,2,3-tricarboxylate + H2O (R04425, EC 4.2.1.99). Catalysed by aconitate hydratase 2 / 2-methylisocitrate dehydratase: VCD_003805.
Step 5: (2S,3R)-3-Hydroxybutane-1,2,3-tricarboxylate <=> Succinate. (2S,3R)-3-Hydroxybutane-1,2,3-tricarboxylate <=> Pyruvate + Succinate (R00409, EC 4.1.3.30). Catalysed by isocitrate/methylisocitrate lyase: VCD_003589; methylisocitrate lyase: VCD_003003.
Step 6: Succinate => Fumarate. Quinone + Succinate <=> Hydroquinone + Fumarate (R02164, EC 1.3.5.1). Catalysed by succinate dehydrogenase flavoprotein subunit: VCD_002278; succinate dehydrogenase iron-sulfur subunit: VCD_002279; succinate dehydrogenase cytochrome b subunit: VCD_002276; succinate dehydrogenase membrane anchor subunit: VCD_002277; succinate dehydrogenase flavoprotein subunit: VCD_001710; succinate dehydrogenase iron-sulfur subunit: VCD_001709; succinate dehydrogenase subunit C: VCD_001708; succinate dehydrogenase subunit D: VCD_001707.
Step 7: Fumarate => (S)-Malate. (S)-Malate <=> Fumarate + H2O (R01082, EC 4.2.1.2). Catalysed by fumarate hydratase, class I: VCD_003032; fumarate hydratase, class II: VCD_002804.
Step 8: (S)-Malate => Oxaloacetate. (S)-Malate + NAD+ <=> Oxaloacetate + NADH + H+ (R00342, EC 1.1.1.37). Catalysed by malate dehydrogenase: VCD_001175.

## Further reactions
  Propenoyl-CoA <=> 3-Hydroxypropionyl-CoA. 3-Hydroxypropionyl-CoA <=> Propenoyl-CoA + H2O (R03045, EC 4.2.1.17). Catalysed by 3-hydroxyacyl-CoA dehydrogenase / enoyl-CoA hydratase / 3-hydroxybutyryl-CoA epimerase: VCD_003295; 3-hydroxyacyl-CoA dehydrogenase / enoyl-CoA hydratase / 3-hydroxybutyryl-CoA epimerase / enoyl-CoA isomerase: VCD_001454.
  Propanoyl-CoA <=> Propionyladenylate. Propionyladenylate + CoA <=> AMP + Propanoyl-CoA (R00926, EC 6.2.1.1, 6.2.1.17). Catalysed by acetyl-CoA synthetase: VCD_001322; propionyl-CoA synthetase: VCD_002999.
  Propionyladenylate <=> Propanoate. ATP + Propanoate <=> Diphosphate + Propionyladenylate (R01354, EC 6.2.1.1, 6.2.1.17). Catalysed by acetyl-CoA synthetase: VCD_001322; propionyl-CoA synthetase: VCD_002999.
  Propanoyl phosphate <=> Propanoyl-CoA. Propanoyl-CoA + Orthophosphate <=> Propanoyl phosphate + CoA (R00921, EC 2.3.1.8). Catalysed by phosphate acetyltransferase: VCD_003244.
  2-Oxobutanoate <=> Propanoyl-CoA. 2-Oxobutanoate + CoA <=> Propanoyl-CoA + Formate (R06987, EC 2.3.1.54). Catalysed by formate C-acetyltransferase: VCD_002496.
  Enzyme N6-(dihydrolipoyl)lysine => Enzyme N6-(lipoyl)lysine. Enzyme N6-(dihydrolipoyl)lysine + NAD+ <=> Enzyme N6-(lipoyl)lysine + NADH + H+ (R07618, EC 1.8.1.4). Catalysed by dihydrolipoyl dehydrogenase: VCD_001725, VCD_001943.
  Propanoate <=> Propanoyl phosphate. ATP + Propanoate <=> ADP + Propanoyl phosphate (R01353, EC 2.7.2.1). Catalysed by acetate kinase: VCD_000020, VCD_003243.
  Propenoyl-CoA => Propanoyl-CoA. Propanoyl-CoA + NADP+ <=> Propenoyl-CoA + NADPH + H+ (R00919, EC 1.3.1.-). Catalysed by acrylyl-CoA reductase (NADPH): VCD_001494.
  Acetyl-CoA => Malonyl-CoA. ATP + Acetyl-CoA + HCO3- <=> ADP + Orthophosphate + Malonyl-CoA (R00742, EC 6.4.1.2). Catalysed by acetyl-CoA carboxylase, biotin carboxylase subunit: VCD_001325; acetyl-CoA carboxylase biotin carboxyl carrier protein: VCD_001324.
  Succinate <=> Succinyl-CoA. ATP + Succinate + CoA <=> ADP + Orthophosphate + Succinyl-CoA (R00405, EC 6.2.1.5). Catalysed by succinyl-CoA synthetase alpha subunit: VCD_002283; succinyl-CoA synthetase beta subunit: VCD_002282.
  Glycerone phosphate => Methylglyoxal. Glycerone phosphate <=> Methylglyoxal + Orthophosphate (R01016, EC 4.2.3.3). Catalysed by methylglyoxal synthase: VCD_000608.
  Methylglyoxal => Hydroxyacetone. Methylglyoxal + NADPH + H+ <=> Hydroxyacetone + NADP+ (R02528, EC 1.1.1.-). Catalysed by NADP-dependent alcohol dehydrogenase: VCD_000617.

## Other genes on the map
  VCD_002097: acetyl-coenzyme
  VCD_003338: acetyl-coenzyme

## Modules complete in this genome
  Methylcitrate cycle (M00982)
